RNA degradation - Diaphorobacter sp. JS3050
KEGG pathway dij03018
Organism: Diaphorobacter sp. JS3050 (Prokaryotes > Bacteria > Betaproteobacteria > Diaphorobacter)
Projected from a reference pathway through KEGG orthologs, so not all of it need apply to this organism.
Only part of this genome's gene assignments is listed here.
Class: Genetic Information Processing > Folding, sorting and degradation

The correct processing, quality control and turnover of cellular RNA molecules are critical to many aspects in the expression of genetic information. In eukaryotes, two major pathways of mRNA decay exist and both pathways are initiated by poly(A) shortening of the mRNA. In the 5' to 3' pathway, this is followed by decapping which then permits the 5' to 3' exonucleolytic degradation of transcripts. In the 3' to 5' pathway, the exosome, a large multisubunit complex, plays a key role. The exosome exists in archaeal cells, too. In bacteria, endoribonuclease E, a key enzyme involved in RNA decay and processing, organizes a protein complex called degradosome. RNase E or R interacts with the phosphate-dependent exoribonuclease polynucleotide phosphorylase, DEAD-box helicases, and additional factors in the RNA-degrading complex.

## Genes
ppk1 (HND92_08205): polyphosphate kinase [K00937; EC 2.7.4.1]
pnp (HND92_05655): polyribonucleotide nucleotidyltransferase [K00962; EC 2.7.7.8]
pcnB (HND92_13160): poly(A) polymerase [K00970; EC 2.7.7.19]
eno (HND92_05885): enolase 1/2/3 [K01689; EC 4.2.1.11]
rho (HND92_08305): transcription termination factor Rho [K03628]
recQ (HND92_00535): ATP-dependent DNA helicase RecQ [K03654; EC 5.6.2.4]
hfq (HND92_06735): host factor-I protein [K03666]
dnaK (HND92_14155): molecular chaperone DnaK [K04043]
groL (HND92_04730): chaperonin GroEL [K04077; EC 5.6.1.7]
HND92_05230: RNA pyrophosphohydrolase [K08311; EC 3.6.1.-]
rnr (HND92_07280): ribonuclease R [K12573; EC 3.1.13.1]
ppk2 (HND92_13190): polyphosphate kinase [K22468; EC 2.7.4.34]
